One subsystem of ecModel_batch (SysBioChalmers/EnzymeConstrained_humanModels), a genome-scale metabolic model of Homo sapiens: 21240 reactions and 2308 genes (part 68 of 103).
The model file names no subsystems; reactions are grouped by the subsystem or pathway that their identifiers have in BiGG, VMH, KEGG or MetaCyc, so a group may be only a fragment of its pathway.

reaction | equation | compartment | EC | gene rule | PMID
Beta Oxidation of Long Chain Fatty Acid (No2) | 6.82501e-06 prot_P16219 [extracellular] + pmet_FAOXC226205m [mitochondria] => (5Z,8Z,11Z,14Z,17Z)-eicosapentaenoyl-CoA [mitochondria] + acetyl-CoA [mitochondria] + H+ [mitochondria] + NADH [mitochondria] | several | - | ACADS | -
Beta Oxidation of Long Chain Fatty Acid (No1) | 1.87688e-05 prot_P09110 [extracellular] + pmet_FAOXC226205x [peroxisome] => acetyl-CoA [peroxisome] + H+ [peroxisome] + NADH [peroxisome] + (5Z,8Z,11Z,14Z,17Z)-eicosapentaenoyl-CoA [peroxisome] | several | - | ACAA1 | -
Beta Oxidation of Long Chain Fatty Acid (No2) | 1.52877e-07 prot_Q08426 [extracellular] + pmet_FAOXC226205x [peroxisome] => acetyl-CoA [peroxisome] + H+ [peroxisome] + NADH [peroxisome] + (5Z,8Z,11Z,14Z,17Z)-eicosapentaenoyl-CoA [peroxisome] | several | - | EHHADH | -
Beta Oxidation of Long Chain Fatty Acid (No3) | 1.41723e-06 prot_P51659 [extracellular] + pmet_FAOXC226205x [peroxisome] => acetyl-CoA [peroxisome] + H+ [peroxisome] + NADH [peroxisome] + (5Z,8Z,11Z,14Z,17Z)-eicosapentaenoyl-CoA [peroxisome] | several | - | HSD17B4 | -
Beta Oxidation of Long Chain Fatty Acid (No4) | 12.8601 prot_Q15067 [extracellular] + pmet_FAOXC226205x [peroxisome] => acetyl-CoA [peroxisome] + H+ [peroxisome] + NADH [peroxisome] + (5Z,8Z,11Z,14Z,17Z)-eicosapentaenoyl-CoA [peroxisome] | several | - | ACOX1 | -
Beta Oxidation of Long Chain Fatty Acid (No1) | 1.87688e-05 prot_P09110 [extracellular] + pmet_FAOXC240200x [peroxisome] => 2 acetyl-CoA [peroxisome] + eicosanoyl-CoA [peroxisome] + 2 H+ [peroxisome] + 2 H2O2 [peroxisome] + 2 NADH [peroxisome] | several | - | ACAA1 | -
Beta Oxidation of Long Chain Fatty Acid (No2) | 3.05754e-07 prot_Q08426 [extracellular] + pmet_FAOXC240200x [peroxisome] => 2 acetyl-CoA [peroxisome] + eicosanoyl-CoA [peroxisome] + 2 H+ [peroxisome] + 2 H2O2 [peroxisome] + 2 NADH [peroxisome] | several | - | EHHADH | -
Beta Oxidation of Long Chain Fatty Acid (No3) | 1.41723e-06 prot_P51659 [extracellular] + pmet_FAOXC240200x [peroxisome] => 2 acetyl-CoA [peroxisome] + eicosanoyl-CoA [peroxisome] + 2 H+ [peroxisome] + 2 H2O2 [peroxisome] + 2 NADH [peroxisome] | several | - | HSD17B4 | -
Beta Oxidation of Long Chain Fatty Acid (No4) | 12.8601 prot_Q15067 [extracellular] + pmet_FAOXC240200x [peroxisome] => 2 acetyl-CoA [peroxisome] + eicosanoyl-CoA [peroxisome] + 2 H+ [peroxisome] + 2 H2O2 [peroxisome] + 2 NADH [peroxisome] | several | - | ACOX1 | -
Beta Oxidation of Long Chain Fatty Acid (No1) | 1.87688e-05 prot_P09110 [extracellular] + pmet_FAOXC241181x [peroxisome] => 3 acetyl-CoA [peroxisome] + 3 H+ [peroxisome] + 3 H2O2 [peroxisome] + 3 NADH [peroxisome] + oleoyl-CoA [peroxisome] | several | - | ACAA1 | -
Beta Oxidation of Long Chain Fatty Acid (No2) | 4.58631e-07 prot_Q08426 [extracellular] + pmet_FAOXC241181x [peroxisome] => 3 acetyl-CoA [peroxisome] + 3 H+ [peroxisome] + 3 H2O2 [peroxisome] + 3 NADH [peroxisome] + oleoyl-CoA [peroxisome] | several | - | EHHADH | -
Beta Oxidation of Long Chain Fatty Acid (No3) | 1.41723e-06 prot_P51659 [extracellular] + pmet_FAOXC241181x [peroxisome] => 3 acetyl-CoA [peroxisome] + 3 H+ [peroxisome] + 3 H2O2 [peroxisome] + 3 NADH [peroxisome] + oleoyl-CoA [peroxisome] | several | - | HSD17B4 | -
Beta Oxidation of Long Chain Fatty Acid (No4) | 12.8601 prot_Q15067 [extracellular] + pmet_FAOXC241181x [peroxisome] => 3 acetyl-CoA [peroxisome] + 3 H+ [peroxisome] + 3 H2O2 [peroxisome] + 3 NADH [peroxisome] + oleoyl-CoA [peroxisome] | several | - | ACOX1 | -
Beta Oxidation of Long Chain Fatty Acid (No1) | 1.87688e-05 prot_P09110 [extracellular] + pmet_FAOXC2442246x [peroxisome] => acetyl-CoA [peroxisome] + H+ [peroxisome] + H2O2 [peroxisome] + NADH [peroxisome] + (7Z,10Z,13Z,16Z)-docosatetraenoyl-CoA [peroxisome] | several | - | ACAA1 | -
Beta Oxidation of Long Chain Fatty Acid (No2) | 1.52877e-07 prot_Q08426 [extracellular] + pmet_FAOXC2442246x [peroxisome] => acetyl-CoA [peroxisome] + H+ [peroxisome] + H2O2 [peroxisome] + NADH [peroxisome] + (7Z,10Z,13Z,16Z)-docosatetraenoyl-CoA [peroxisome] | several | - | EHHADH | -
Beta Oxidation of Long Chain Fatty Acid (No3) | 1.41723e-06 prot_P51659 [extracellular] + pmet_FAOXC2442246x [peroxisome] => acetyl-CoA [peroxisome] + H+ [peroxisome] + H2O2 [peroxisome] + NADH [peroxisome] + (7Z,10Z,13Z,16Z)-docosatetraenoyl-CoA [peroxisome] | several | - | HSD17B4 | -
Beta Oxidation of Long Chain Fatty Acid (No4) | 12.8601 prot_Q15067 [extracellular] + pmet_FAOXC2442246x [peroxisome] => acetyl-CoA [peroxisome] + H+ [peroxisome] + H2O2 [peroxisome] + NADH [peroxisome] + (7Z,10Z,13Z,16Z)-docosatetraenoyl-CoA [peroxisome] | several | - | ACOX1 | -
Beta Oxidation of Long Chain Fatty Acid (No1) | 1.87688e-05 prot_P09110 [extracellular] + pmet_FAOXC2452253x [peroxisome] => acetyl-CoA [peroxisome] + H+ [peroxisome] + H2O2 [peroxisome] + NADH [peroxisome] + (7Z,10Z,13Z,16Z,19Z)-docosapentaenoyl-CoA [peroxisome] | several | - | ACAA1 | -
Beta Oxidation of Long Chain Fatty Acid (No2) | 1.52877e-07 prot_Q08426 [extracellular] + pmet_FAOXC2452253x [peroxisome] => acetyl-CoA [peroxisome] + H+ [peroxisome] + H2O2 [peroxisome] + NADH [peroxisome] + (7Z,10Z,13Z,16Z,19Z)-docosapentaenoyl-CoA [peroxisome] | several | - | EHHADH | -
Beta Oxidation of Long Chain Fatty Acid (No3) | 1.41723e-06 prot_P51659 [extracellular] + pmet_FAOXC2452253x [peroxisome] => acetyl-CoA [peroxisome] + H+ [peroxisome] + H2O2 [peroxisome] + NADH [peroxisome] + (7Z,10Z,13Z,16Z,19Z)-docosapentaenoyl-CoA [peroxisome] | several | - | HSD17B4 | -
Beta Oxidation of Long Chain Fatty Acid (No4) | 12.8601 prot_Q15067 [extracellular] + pmet_FAOXC2452253x [peroxisome] => acetyl-CoA [peroxisome] + H+ [peroxisome] + H2O2 [peroxisome] + NADH [peroxisome] + (7Z,10Z,13Z,16Z,19Z)-docosapentaenoyl-CoA [peroxisome] | several | - | ACOX1 | -
Beta Oxidation of Long Chain Fatty Acid (No1) | 1.87688e-05 prot_P09110 [extracellular] + pmet_FAOXC2452256x [peroxisome] => (4Z,7Z,10Z,13Z,16Z)-docosapentaenoyl-CoA [peroxisome] + acetyl-CoA [peroxisome] + H+ [peroxisome] + H2O2 [peroxisome] + NADH [peroxisome] | several | - | ACAA1 | -
Beta Oxidation of Long Chain Fatty Acid (No2) | 1.52877e-07 prot_Q08426 [extracellular] + pmet_FAOXC2452256x [peroxisome] => (4Z,7Z,10Z,13Z,16Z)-docosapentaenoyl-CoA [peroxisome] + acetyl-CoA [peroxisome] + H+ [peroxisome] + H2O2 [peroxisome] + NADH [peroxisome] | several | - | EHHADH | -
Beta Oxidation of Long Chain Fatty Acid (No3) | 1.41723e-06 prot_P51659 [extracellular] + pmet_FAOXC2452256x [peroxisome] => (4Z,7Z,10Z,13Z,16Z)-docosapentaenoyl-CoA [peroxisome] + acetyl-CoA [peroxisome] + H+ [peroxisome] + H2O2 [peroxisome] + NADH [peroxisome] | several | - | HSD17B4 | -
Beta Oxidation of Long Chain Fatty Acid (No4) | 12.8601 prot_Q15067 [extracellular] + pmet_FAOXC2452256x [peroxisome] => (4Z,7Z,10Z,13Z,16Z)-docosapentaenoyl-CoA [peroxisome] + acetyl-CoA [peroxisome] + H+ [peroxisome] + H2O2 [peroxisome] + NADH [peroxisome] | several | - | ACOX1 | -
Beta Oxidation of Long Chain Fatty Acid (No1) | 1.87688e-05 prot_P09110 [extracellular] + pmet_FAOXC246226x [peroxisome] => (4Z,7Z,10Z,13Z,16Z,19Z)-docosahexaenoyl-CoA [peroxisome] + acetyl-CoA [peroxisome] + H+ [peroxisome] + H2O2 [peroxisome] + NADH [peroxisome] | several | - | ACAA1 | -
Beta Oxidation of Long Chain Fatty Acid (No2) | 1.52877e-07 prot_Q08426 [extracellular] + pmet_FAOXC246226x [peroxisome] => (4Z,7Z,10Z,13Z,16Z,19Z)-docosahexaenoyl-CoA [peroxisome] + acetyl-CoA [peroxisome] + H+ [peroxisome] + H2O2 [peroxisome] + NADH [peroxisome] | several | - | EHHADH | -
Beta Oxidation of Long Chain Fatty Acid (No3) | 1.41723e-06 prot_P51659 [extracellular] + pmet_FAOXC246226x [peroxisome] => (4Z,7Z,10Z,13Z,16Z,19Z)-docosahexaenoyl-CoA [peroxisome] + acetyl-CoA [peroxisome] + H+ [peroxisome] + H2O2 [peroxisome] + NADH [peroxisome] | several | - | HSD17B4 | -
Beta Oxidation of Long Chain Fatty Acid (No4) | 12.8601 prot_Q15067 [extracellular] + pmet_FAOXC246226x [peroxisome] => (4Z,7Z,10Z,13Z,16Z,19Z)-docosahexaenoyl-CoA [peroxisome] + acetyl-CoA [peroxisome] + H+ [peroxisome] + H2O2 [peroxisome] + NADH [peroxisome] | several | - | ACOX1 | -
Beta Oxidation of Long Chain Fatty Acid (No1) | 1.87688e-05 prot_P09110 [extracellular] + pmet_FAOXC260240x [peroxisome] => acetyl-CoA [peroxisome] + H+ [peroxisome] + H2O2 [peroxisome] + NADH [peroxisome] + tetracosanoyl-CoA [peroxisome] | several | - | ACAA1 | -
Beta Oxidation of Long Chain Fatty Acid (No2) | 1.52877e-07 prot_Q08426 [extracellular] + pmet_FAOXC260240x [peroxisome] => acetyl-CoA [peroxisome] + H+ [peroxisome] + H2O2 [peroxisome] + NADH [peroxisome] + tetracosanoyl-CoA [peroxisome] | several | - | EHHADH | -
Beta Oxidation of Long Chain Fatty Acid (No3) | 1.41723e-06 prot_P51659 [extracellular] + pmet_FAOXC260240x [peroxisome] => acetyl-CoA [peroxisome] + H+ [peroxisome] + H2O2 [peroxisome] + NADH [peroxisome] + tetracosanoyl-CoA [peroxisome] | several | - | HSD17B4 | -
Beta Oxidation of Long Chain Fatty Acid (No4) | 12.8601 prot_Q15067 [extracellular] + pmet_FAOXC260240x [peroxisome] => acetyl-CoA [peroxisome] + H+ [peroxisome] + H2O2 [peroxisome] + NADH [peroxisome] + tetracosanoyl-CoA [peroxisome] | several | - | ACOX1 | -
Beta Oxidation of Med/Long Chain Fatty Acid (No1) | 1.44676e-05 prot_P11310 [extracellular] + pmet_FAOXC80 [mitochondria] => 4 acetyl-CoA [mitochondria] + 3 FADH2 [mitochondria] + 3 H+ [mitochondria] + 3 NADH [mitochondria] | several | - | ACADM | -
Beta Oxidation of Med/Long Chain Fatty Acid (No2) | 0.00277778 prot_P16219 [extracellular] + pmet_FAOXC80 [mitochondria] => 4 acetyl-CoA [mitochondria] + 3 FADH2 [mitochondria] + 3 H+ [mitochondria] + 3 NADH [mitochondria] | several | - | ACADS | -
Fatty Acyl Coenzyme A Synthase (N-C10:0CoA) (No1) | 0.000102881 prot_Q9NYP7 [extracellular] + pmet_FAS100COA [cytosol] => CO2 [cytosol] + CoA [cytosol] + decanoyl-CoA [cytosol] + H2O [cytosol] + 2 NADP+ [cytosol] | several | - | ELOVL5 | -
Fatty Acyl Coenzyme A Synthase (N-C10:0CoA) (No2) | 0.000102881 prot_P49327 [extracellular] + pmet_FAS100COA [cytosol] => CO2 [cytosol] + CoA [cytosol] + decanoyl-CoA [cytosol] + H2O [cytosol] + 2 NADP+ [cytosol] | several | - | FASN | -
Fatty Acyl Coenzyme A Synthase (N-C10:0CoA) (No3) | 0.000102881 prot_Q9H5J4 [extracellular] + pmet_FAS100COA [cytosol] => CO2 [cytosol] + CoA [cytosol] + decanoyl-CoA [cytosol] + H2O [cytosol] + 2 NADP+ [cytosol] | several | - | ELOVL6 | -
Fatty Acyl Coenzyme A Synthase (N-C10:0CoA) (No4) | 0.000102881 prot_Q9NXB9 [extracellular] + pmet_FAS100COA [cytosol] => CO2 [cytosol] + CoA [cytosol] + decanoyl-CoA [cytosol] + H2O [cytosol] + 2 NADP+ [cytosol] | several | - | ELOVL2 | -
Fatty-Acyl Coenzyme A Synthase (N-C12:0CoA) (No1) | 0.000102881 prot_Q9NYP7 [extracellular] + pmet_FAS120COA [cytosol] => CO2 [cytosol] + CoA [cytosol] + H2O [cytosol] + lauroyl-CoA [cytosol] + 2 NADP+ [cytosol] | several | - | ELOVL5 | -
Fatty-Acyl Coenzyme A Synthase (N-C12:0CoA) (No2) | 0.000102881 prot_P49327 [extracellular] + pmet_FAS120COA [cytosol] => CO2 [cytosol] + CoA [cytosol] + H2O [cytosol] + lauroyl-CoA [cytosol] + 2 NADP+ [cytosol] | several | - | FASN | -
Fatty-Acyl Coenzyme A Synthase (N-C12:0CoA) (No3) | 0.000102881 prot_Q9H5J4 [extracellular] + pmet_FAS120COA [cytosol] => CO2 [cytosol] + CoA [cytosol] + H2O [cytosol] + lauroyl-CoA [cytosol] + 2 NADP+ [cytosol] | several | - | ELOVL6 | -
Fatty-Acyl Coenzyme A Synthase (N-C12:0CoA) (No4) | 0.000102881 prot_Q9NXB9 [extracellular] + pmet_FAS120COA [cytosol] => CO2 [cytosol] + CoA [cytosol] + H2O [cytosol] + lauroyl-CoA [cytosol] + 2 NADP+ [cytosol] | several | - | ELOVL2 | -
Fatty-Acyl Coenzyme A Synthase (N-C14:0CoA) (No1) | 0.000102881 prot_Q9NYP7 [extracellular] + pmet_FAS140COA [cytosol] => CO2 [cytosol] + CoA [cytosol] + H2O [cytosol] + myristoyl-CoA [cytosol] + 2 NADP+ [cytosol] | several | - | ELOVL5 | -
Fatty-Acyl Coenzyme A Synthase (N-C14:0CoA) (No2) | 0.000102881 prot_P49327 [extracellular] + pmet_FAS140COA [cytosol] => CO2 [cytosol] + CoA [cytosol] + H2O [cytosol] + myristoyl-CoA [cytosol] + 2 NADP+ [cytosol] | several | - | FASN | -
Fatty-Acyl Coenzyme A Synthase (N-C14:0CoA) (No3) | 0.000102881 prot_Q9H5J4 [extracellular] + pmet_FAS140COA [cytosol] => CO2 [cytosol] + CoA [cytosol] + H2O [cytosol] + myristoyl-CoA [cytosol] + 2 NADP+ [cytosol] | several | - | ELOVL6 | -
Fatty-Acyl Coenzyme A Synthase (N-C14:0CoA) (No4) | 0.000102881 prot_Q9NXB9 [extracellular] + pmet_FAS140COA [cytosol] => CO2 [cytosol] + CoA [cytosol] + H2O [cytosol] + myristoyl-CoA [cytosol] + 2 NADP+ [cytosol] | several | - | ELOVL2 | -
Fatty-Acyl Coenzyme A Synthase (N-C16:0CoA) (No1) | 0.000102881 prot_Q9NYP7 [extracellular] + pmet_FAS160COA [cytosol] => CO2 [cytosol] + CoA [cytosol] + H2O [cytosol] + 2 NADP+ [cytosol] + palmitoyl-CoA [cytosol] | several | - | ELOVL5 | -
Fatty-Acyl Coenzyme A Synthase (N-C16:0CoA) (No2) | 0.000102881 prot_P49327 [extracellular] + pmet_FAS160COA [cytosol] => CO2 [cytosol] + CoA [cytosol] + H2O [cytosol] + 2 NADP+ [cytosol] + palmitoyl-CoA [cytosol] | several | - | FASN | -
Fatty-Acyl Coenzyme A Synthase (N-C16:0CoA) (No3) | 0.000102881 prot_Q9H5J4 [extracellular] + pmet_FAS160COA [cytosol] => CO2 [cytosol] + CoA [cytosol] + H2O [cytosol] + 2 NADP+ [cytosol] + palmitoyl-CoA [cytosol] | several | - | ELOVL6 | -
Fatty-Acyl Coenzyme A Synthase (N-C16:0CoA) (No4) | 0.000102881 prot_Q9NXB9 [extracellular] + pmet_FAS160COA [cytosol] => CO2 [cytosol] + CoA [cytosol] + H2O [cytosol] + 2 NADP+ [cytosol] + palmitoyl-CoA [cytosol] | several | - | ELOVL2 | -
Fatty-Acyl Coenzyme A Synthase (N-C18:0CoA) (No1) | 0.000102881 prot_Q9NYP7 [extracellular] + pmet_FAS180COA [cytosol] => CO2 [cytosol] + CoA [cytosol] + H2O [cytosol] + 2 NADP+ [cytosol] + stearoyl-CoA [cytosol] | several | - | ELOVL5 | -
Fatty-Acyl Coenzyme A Synthase (N-C18:0CoA) (No2) | 0.000102881 prot_P49327 [extracellular] + pmet_FAS180COA [cytosol] => CO2 [cytosol] + CoA [cytosol] + H2O [cytosol] + 2 NADP+ [cytosol] + stearoyl-CoA [cytosol] | several | - | FASN | -
Fatty-Acyl Coenzyme A Synthase (N-C18:0CoA) (No3) | 0.000102881 prot_Q9H5J4 [extracellular] + pmet_FAS180COA [cytosol] => CO2 [cytosol] + CoA [cytosol] + H2O [cytosol] + 2 NADP+ [cytosol] + stearoyl-CoA [cytosol] | several | - | ELOVL6 | -
Fatty-Acyl Coenzyme A Synthase (N-C18:0CoA) (No4) | 0.000102881 prot_Q9NXB9 [extracellular] + pmet_FAS180COA [cytosol] => CO2 [cytosol] + CoA [cytosol] + H2O [cytosol] + 2 NADP+ [cytosol] + stearoyl-CoA [cytosol] | several | - | ELOVL2 | -
Fatty Acid Electroneutral Transport (No1) | 0.0106838 prot_Q6PCB7 [extracellular] + pmet_FATP1t [cytosol] => Na+ [extracellular] + palmitate [extracellular] | several | - | SLC27A1 | -
Fatty Acid Electroneutral Transport (No2) | 0.0106838 prot_Q5K4L6 [extracellular] + pmet_FATP1t [cytosol] => Na+ [extracellular] + palmitate [extracellular] | several | - | SLC27A3 | -
Fatty Acid Electroneutral Transport (No3) | 0.0106838 prot_Q6P1M0 [extracellular] + pmet_FATP1t [cytosol] => Na+ [extracellular] + palmitate [extracellular] | several | - | SLC27A4 | -
Fatty Acid Electroneutral Transport (No1) | 0.000178148 prot_Q9Y2P5 [extracellular] + pmet_FATP6t [cytosol] => adrenic acid [extracellular] + Na+ [extracellular] | several | - | SLC27A5 | -
Fatty Acid Electroneutral Transport (No2) | 0.000231481 prot_O14975 [extracellular] + pmet_FATP6t [cytosol] => adrenic acid [extracellular] + Na+ [extracellular] | several | - | SLC27A2 | -
Fatty Acid Electroneutral Transport (No1) | 0.000178148 prot_Q9Y2P5 [extracellular] + pmet_FATP7t [cytosol] => DHA [extracellular] + Na+ [extracellular] | several | - | SLC27A5 | -
Fatty Acid Electroneutral Transport (No2) | 0.000231481 prot_O14975 [extracellular] + pmet_FATP7t [cytosol] => DHA [extracellular] + Na+ [extracellular] | several | - | SLC27A2 | -
Fatty Acid Electroneutral Transport (No1) | 0.000178148 prot_Q9Y2P5 [extracellular] + pmet_FATP8t [cytosol] => lignocerate [extracellular] + Na+ [extracellular] | several | - | SLC27A5 | -
Fatty Acid Electroneutral Transport (No2) | 0.000231481 prot_O14975 [extracellular] + pmet_FATP8t [cytosol] => lignocerate [extracellular] + Na+ [extracellular] | several | - | SLC27A2 | -
Fatty Acid Electroneutral Transport (No1) | 0.000178148 prot_Q9Y2P5 [extracellular] + pmet_FATP9t [cytosol] => Na+ [extracellular] + nervonic acid [extracellular] | several | - | SLC27A5 | -
Fatty Acid Electroneutral Transport (No2) | 0.000231481 prot_O14975 [extracellular] + pmet_FATP9t [cytosol] => Na+ [extracellular] + nervonic acid [extracellular] | several | - | SLC27A2 | -
Galnac Transferase, Golgi Apparatus (No1) | 8.00512e-05 prot_Q86SF2 [extracellular] + pmet_GALNTg [Golgi apparatus] => H+ [Golgi apparatus] + Tn-antigen [Golgi apparatus] + UDP [Golgi apparatus] | several | - | GALNT7 | -
Galnac Transferase, Golgi Apparatus (No2) | 8.00512e-05 prot_Q14435 [extracellular] + pmet_GALNTg [Golgi apparatus] => H+ [Golgi apparatus] + Tn-antigen [Golgi apparatus] + UDP [Golgi apparatus] | several | - | GALNT3 | -
Galnac Transferase, Golgi Apparatus (No3) | 8.00512e-05 prot_Q8IXK2 [extracellular] + pmet_GALNTg [Golgi apparatus] => H+ [Golgi apparatus] + Tn-antigen [Golgi apparatus] + UDP [Golgi apparatus] | several | - | GALNT12 | -
Galnac Transferase, Golgi Apparatus (No4) | 8.00512e-05 prot_Q9NY28 [extracellular] + pmet_GALNTg [Golgi apparatus] => H+ [Golgi apparatus] + Tn-antigen [Golgi apparatus] + UDP [Golgi apparatus] | several | - | GALNT8 | -
Galnac Transferase, Golgi Apparatus (No5) | 8.00512e-05 prot_Q8N3T1 [extracellular] + pmet_GALNTg [Golgi apparatus] => H+ [Golgi apparatus] + Tn-antigen [Golgi apparatus] + UDP [Golgi apparatus] | several | - | GALNT15 | -
Galnac Transferase, Golgi Apparatus (No6) | 8.00512e-05 prot_Q7Z7M9 [extracellular] + pmet_GALNTg [Golgi apparatus] => H+ [Golgi apparatus] + Tn-antigen [Golgi apparatus] + UDP [Golgi apparatus] | several | - | GALNT5 | -
Galnac Transferase, Golgi Apparatus (No7) | 8.00512e-05 prot_Q8NCL4 [extracellular] + pmet_GALNTg [Golgi apparatus] => H+ [Golgi apparatus] + Tn-antigen [Golgi apparatus] + UDP [Golgi apparatus] | several | - | GALNT6 | -
Galnac Transferase, Golgi Apparatus (No8) | 8.00512e-05 prot_Q10472 [extracellular] + pmet_GALNTg [Golgi apparatus] => H+ [Golgi apparatus] + Tn-antigen [Golgi apparatus] + UDP [Golgi apparatus] | several | - | GALNT1 | -
Galnac Transferase, Golgi Apparatus (No9) | 8.00512e-05 prot_Q10471 [extracellular] + pmet_GALNTg [Golgi apparatus] => H+ [Golgi apparatus] + Tn-antigen [Golgi apparatus] + UDP [Golgi apparatus] | several | - | GALNT2 | -
Galnac Transferase, Golgi Apparatus (No10) | 8.00512e-05 prot_Q8IUC8 [extracellular] + pmet_GALNTg [Golgi apparatus] => H+ [Golgi apparatus] + Tn-antigen [Golgi apparatus] + UDP [Golgi apparatus] | several | - | GALNT13 | -
Galnac Transferase, Golgi Apparatus (No11) | 8.00512e-05 prot_Q96FL9 [extracellular] + pmet_GALNTg [Golgi apparatus] => H+ [Golgi apparatus] + Tn-antigen [Golgi apparatus] + UDP [Golgi apparatus] | several | - | GALNT14 | -
Galnac Transferase, Golgi Apparatus (No12) | 8.00512e-05 prot_Q86SR1 [extracellular] + pmet_GALNTg [Golgi apparatus] => H+ [Golgi apparatus] + Tn-antigen [Golgi apparatus] + UDP [Golgi apparatus] | several | - | GALNT10 | -
Galnac Transferase, Golgi Apparatus (No13) | 8.00512e-05 prot_Q8NCW6 [extracellular] + pmet_GALNTg [Golgi apparatus] => H+ [Golgi apparatus] + Tn-antigen [Golgi apparatus] + UDP [Golgi apparatus] | several | - | GALNT11 | -
Galnac Transferase, Golgi Apparatus (No14) | 8.00512e-05 prot_Q9HCQ5 [extracellular] + pmet_GALNTg [Golgi apparatus] => H+ [Golgi apparatus] + Tn-antigen [Golgi apparatus] + UDP [Golgi apparatus] | several | - | GALNT9 | -
Galnac Transferase, Golgi Apparatus (No15) | 8.00512e-05 prot_Q8N4A0 [extracellular] + pmet_GALNTg [Golgi apparatus] => H+ [Golgi apparatus] + Tn-antigen [Golgi apparatus] + UDP [Golgi apparatus] | several | - | GALNT4 | -
Glycogenin Self-Glucosylation (No1) | 0.121433 prot_O15488 [extracellular] + pmet_GGNG [cytosol] => glycogenin [cytosol] + 8 H+ [cytosol] + 8 UDP [cytosol] | several | - | GYG2 | -
Glycogenin Self-Glucosylation (No2) | 1.01626e-06 prot_P13807 [extracellular] + pmet_GGNG [cytosol] => glycogenin [cytosol] + 8 H+ [cytosol] + 8 UDP [cytosol] | several | - | GYS1 | -
Glycogenin Self-Glucosylation (No3) | 0.121433 prot_P46976 [extracellular] + pmet_GGNG [cytosol] => glycogenin [cytosol] + 8 H+ [cytosol] + 8 UDP [cytosol] | several | - | GYG1 | -
Glycogen Phosphorylase (Amyls -> Glc-D) (No1) | 0.277778 prot_P11217 [extracellular] + pmet_GLPASE2 [cytosol] => 7 glucose [cytosol] + Tyr-194 Of Apo-Glycogenin Protein (Primer For Glycogen Synthesis) [cytosol] | several | - | PYGM | -
Glycogen Phosphorylase (Amyls -> Glc-D) (No2) | 0.277778 prot_P06737 [extracellular] + pmet_GLPASE2 [cytosol] => 7 glucose [cytosol] + Tyr-194 Of Apo-Glycogenin Protein (Primer For Glycogen Synthesis) [cytosol] | several | - | PYGL | -
Glycogen Phosphorylase (Amyls -> Glc-D) (No3) | 0.277778 prot_P11216 [extracellular] + pmet_GLPASE2 [cytosol] => 7 glucose [cytosol] + Tyr-194 Of Apo-Glycogenin Protein (Primer For Glycogen Synthesis) [cytosol] | several | - | PYGB | -
Glycerol-3-Phosphate Acyltransferase (No1) | 0.0030259 prot_Q9HCL2 [extracellular] + pmet_GPAM [cytosol] => CoA [cytosol] + 2 H+ [cytosol] + Lysophosphatidic Acid [cytosol] | several | - | GPAM | -
Glycerol-3-Phosphate Acyltransferase (No2) | 1.41723e-07 prot_Q6ZWT7 [extracellular] + pmet_GPAM [cytosol] => CoA [cytosol] + 2 H+ [cytosol] + Lysophosphatidic Acid [cytosol] | several | - | MBOAT2 | -
Glcn-Acylpi Mannosyltransferase, Endoplasmic Reticulum (No1) | 5.08751e-08 prot_Q9H3S5 [extracellular] + pmet_GPIMTer_L [endoplasmic reticulum] => 0.1 dolichyl-phosphate [endoplasmic reticulum] + H+ [endoplasmic reticulum] + mgacpail heparan sulfate [endoplasmic reticulum] | several | - | PIGM | -
Glcn-Acylpi Mannosyltransferase, Endoplasmic Reticulum (No2) | 5.08751e-08 prot_Q8TBF5 [extracellular] + pmet_GPIMTer_L [endoplasmic reticulum] => 0.1 dolichyl-phosphate [endoplasmic reticulum] + H+ [endoplasmic reticulum] + mgacpail heparan sulfate [endoplasmic reticulum] | several | - | PIGX | -
Glcn-Acylpi Mannosyltransferase, Endoplasmic Reticulum (No1) | 5.08751e-08 prot_Q9H3S5 [extracellular] + pmet_GPIMTer_U [endoplasmic reticulum] => H+ [endoplasmic reticulum] + mgacpail heparan sulfate [endoplasmic reticulum] + 0.1 Dolichyl Phosphate [endoplasmic reticulum] | several | - | PIGM | -
Glcn-Acylpi Mannosyltransferase, Endoplasmic Reticulum (No2) | 5.08751e-08 prot_Q8TBF5 [extracellular] + pmet_GPIMTer_U [endoplasmic reticulum] => H+ [endoplasmic reticulum] + mgacpail heparan sulfate [endoplasmic reticulum] + 0.1 Dolichyl Phosphate [endoplasmic reticulum] | several | - | PIGX | -
Carnitine O-Palmitoyltransferase (No1) | 0.00574384 prot_P50416 [extracellular] + pmet_HEXCCPT1 [cytosol] => CoA [cytosol] + hexacosanoylcarnitine [cytosol] | several | - | CPT1A | -
Carnitine O-Palmitoyltransferase (No2) | 0.00574384 prot_Q8TCG5 [extracellular] + pmet_HEXCCPT1 [cytosol] => CoA [cytosol] + hexacosanoylcarnitine [cytosol] | several | - | CPT1C | -
Carnitine O-Palmitoyltransferase (No3) | 0.00574384 prot_Q92523 [extracellular] + pmet_HEXCCPT1 [cytosol] => CoA [cytosol] + hexacosanoylcarnitine [cytosol] | several | - | CPT1B | -
H+/K+ Gastric/Non-Gastric P-ATPase And ABC ATPase (No1) | 0.000211573 prot_P20648 [extracellular] + pmet_HKt [cytosol] => ADP [cytosol] + H+ [extracellular] + K+ [cytosol] + Pi [cytosol] | several | - | ATP4A | -
H+/K+ Gastric/Non-Gastric P-ATPase And ABC ATPase (No2) | 0.000211573 prot_P51164 [extracellular] + pmet_HKt [cytosol] => ADP [cytosol] + H+ [extracellular] + K+ [cytosol] + Pi [cytosol] | several | - | ATP4B | -
Heme Oxygenase 1 (No1) | 0.00476463 prot_P09601 [extracellular] + pmet_HOXG [cytosol] => biliverdin [cytosol] + CO [cytosol] + Fe2+ [cytosol] + 3 H2O [cytosol] + 3 NADP+ [cytosol] | several | - | HMOX1 | -
Heme Oxygenase 1 (No2) | 0.00476463 prot_P30519 [extracellular] + pmet_HOXG [cytosol] => biliverdin [cytosol] + CO [cytosol] + Fe2+ [cytosol] + 3 H2O [cytosol] + 3 NADP+ [cytosol] | several | - | HMOX2 | -
Hydroxypyruvate Reductase (NADH) (No1) | 1.04154e-06 prot_P07195 [extracellular] + pmet_HPYRR2x [cytosol] => NAD+ [cytosol] + 2 (S)-Glycerate [cytosol] | several | - | LDHB | -
Hydroxypyruvate Reductase (NADH) (No2) | 1.04154e-06 prot_P00338 [extracellular] + pmet_HPYRR2x [cytosol] => NAD+ [cytosol] + 2 (S)-Glycerate [cytosol] | several | - | LDHA | -
Hydroxypyruvate Reductase (NADH) (No3) | 1.04154e-06 prot_P07864 [extracellular] + pmet_HPYRR2x [cytosol] => NAD+ [cytosol] + 2 (S)-Glycerate [cytosol] | several | - | LDHC | -
Hydroxypyruvate Reductase (NADH) (No4) | 1.04154e-06 prot_Q6ZMR3 [extracellular] + pmet_HPYRR2x [cytosol] => NAD+ [cytosol] + 2 (S)-Glycerate [cytosol] | several | - | LDHAL6A | -
Hydroxypyruvate Reductase (NADH) (No5) | 1.85185e-07 prot_Q86WU2 [extracellular] + pmet_HPYRR2x [cytosol] => NAD+ [cytosol] + 2 (S)-Glycerate [cytosol] | several | - | LDHD | -
Hydroxypyruvate Reductase (NADH) (No6) | 1.04154e-06 prot_Q9BYZ2 [extracellular] + pmet_HPYRR2x [cytosol] => NAD+ [cytosol] + 2 (S)-Glycerate [cytosol] | several | - | LDHAL6B | -
Isopentenyl-Diphosphate D-Isomerase (No1) | 0.000528095 prot_Q13907 [extracellular] + pmet_IPDDIx [peroxisome] => dimethylallyl-PP [peroxisome] | several | - | IDI1 | -
Isopentenyl-Diphosphate D-Isomerase (No2) | 0.000528095 prot_Q9BXS1 [extracellular] + pmet_IPDDIx [peroxisome] => dimethylallyl-PP [peroxisome] | several | - | IDI2 | -
B-Ketoacyl Synthetase (Palmitate, N-C16:0) (No1) | 7.21501e-06 prot_Q9NYP7 [extracellular] + pmet_KAS8 [cytosol] => 7 CO2 [cytosol] + 8 CoA [cytosol] + 6 H2O [cytosol] + 14 NADP+ [cytosol] + palmitate [cytosol] | several | - | ELOVL5 | -
B-Ketoacyl Synthetase (Palmitate, N-C16:0) (No2) | 0.000102881 prot_P49327 [extracellular] + pmet_KAS8 [cytosol] => 7 CO2 [cytosol] + 8 CoA [cytosol] + 6 H2O [cytosol] + 14 NADP+ [cytosol] + palmitate [cytosol] | several | - | FASN | -
B-Ketoacyl Synthetase (Palmitate, N-C16:0) (No3) | 7.21501e-06 prot_Q9H5J4 [extracellular] + pmet_KAS8 [cytosol] => 7 CO2 [cytosol] + 8 CoA [cytosol] + 6 H2O [cytosol] + 14 NADP+ [cytosol] + palmitate [cytosol] | several | - | ELOVL6 | -
B-Ketoacyl Synthetase (Palmitate, N-C16:0) (No4) | 7.21501e-06 prot_Q9NXB9 [extracellular] + pmet_KAS8 [cytosol] => 7 CO2 [cytosol] + 8 CoA [cytosol] + 6 H2O [cytosol] + 14 NADP+ [cytosol] + palmitate [cytosol] | several | - | ELOVL2 | -
Carnitine O-Palmitoyltransferase (No1) | 0.00574384 prot_P50416 [extracellular] + pmet_LNLNCACPT1 [cytosol] => CoA [cytosol] + Alpha-Linolenyl Carnitine [cytosol] | several | - | CPT1A | -
Carnitine O-Palmitoyltransferase (No2) | 0.00574384 prot_Q8TCG5 [extracellular] + pmet_LNLNCACPT1 [cytosol] => CoA [cytosol] + Alpha-Linolenyl Carnitine [cytosol] | several | - | CPT1C | -
Carnitine O-Palmitoyltransferase (No3) | 0.00574384 prot_Q92523 [extracellular] + pmet_LNLNCACPT1 [cytosol] => CoA [cytosol] + Alpha-Linolenyl Carnitine [cytosol] | several | - | CPT1B | -
Lysophospholipase (No1) | 1.32749e-08 prot_Q9UHV8 [extracellular] + pmet_LPASE [cytosol] => H+ [cytosol] + sn-glycerol-3-PC [cytosol] + R Total [cytosol] | several | - | LGALS13 | -
Lysophospholipase (No2) | 1.32749e-08 prot_Q05315 [extracellular] + pmet_LPASE [cytosol] => H+ [cytosol] + sn-glycerol-3-PC [cytosol] + R Total [cytosol] | several | - | CLC | -
Lysophospholipase (No3) | 1.32749e-08 prot_P47712 [extracellular] + pmet_LPASE [cytosol] => H+ [cytosol] + sn-glycerol-3-PC [cytosol] + R Total [cytosol] | several | - | PLA2G4A | -
Lipase (No1) | 3.10945e-08 prot_Q9NST1 [extracellular] + pmet_LPS [cytosol] => 1,2-diacylglycerol-LD-TAG pool [cytosol] + H+ [cytosol] + R Total 3 Position [cytosol] | several | - | PNPLA3 | -
Lipase (No2) | 3.10945e-08 prot_P11150 [extracellular] + pmet_LPS [cytosol] => 1,2-diacylglycerol-LD-TAG pool [cytosol] + H+ [cytosol] + R Total 3 Position [cytosol] | several | - | LIPC | -
Lipase (No3) | 5.76358e-07 prot_P06858 [extracellular] + pmet_LPS [cytosol] => 1,2-diacylglycerol-LD-TAG pool [cytosol] + H+ [cytosol] + R Total 3 Position [cytosol] | several | - | LPL | -
Lathosterol Oxidase (No1) | 0.000793651 prot_O75845 [extracellular] + pmet_LSTO2r [endoplasmic reticulum] => 2 H2O [endoplasmic reticulum] + NADP+ [endoplasmic reticulum] + provitamin D3 [endoplasmic reticulum] | several | - | SC5D | -
Lathosterol Oxidase (No2) | 0.00231481 prot_P22680 [extracellular] + pmet_LSTO2r [endoplasmic reticulum] => 2 H2O [endoplasmic reticulum] + NADP+ [endoplasmic reticulum] + provitamin D3 [endoplasmic reticulum] | several | - | CYP7A1 | -
Methylamine Oxidase (No1) | 6.94444e-05 prot_P19801 [extracellular] + pmet_MAOX [cytosol] => formaldehyde [cytosol] + H2O2 [cytosol] + NH4+ [cytosol] | several | - | AOC1 | -
Methylamine Oxidase (No2) | 4.96032e-05 prot_Q16853 [extracellular] + pmet_MAOX [cytosol] => formaldehyde [cytosol] + H2O2 [cytosol] + NH4+ [cytosol] | several | - | AOC3 | -
Methylamine Oxidase (No3) | 4.96032e-05 prot_O75106 [extracellular] + pmet_MAOX [cytosol] => formaldehyde [cytosol] + H2O2 [cytosol] + NH4+ [cytosol] | several | - | AOC2 | -
Monoacylglycerol Acyltransferase (No1) | 0.000369525 prot_Q96PD6 [extracellular] + pmet_MOGAT [cytosol] => 1,2-diacylglycerol-LD-TAG pool [cytosol] + CoA [cytosol] | several | - | MOGAT1 | -
Monoacylglycerol Acyltransferase (No2) | 0.000369525 prot_Q3SYC2 [extracellular] + pmet_MOGAT [cytosol] => 1,2-diacylglycerol-LD-TAG pool [cytosol] + CoA [cytosol] | several | - | MOGAT2 | -
Na+/K+ Exchanging ATPase (No1) | 9.25926e-05 prot_P50993 [extracellular] + pmet_NaKt [cytosol] => ADP [cytosol] + H+ [cytosol] + K+ [cytosol] + Na+ [extracellular] + Pi [cytosol] | several | - | ATP1A2 | -
Na+/K+ Exchanging ATPase (No2) | 9.25926e-05 prot_P54709 [extracellular] + pmet_NaKt [cytosol] => ADP [cytosol] + H+ [cytosol] + K+ [cytosol] + Na+ [extracellular] + Pi [cytosol] | several | - | ATP1B3 | -
Na+/K+ Exchanging ATPase (No3) | 9.25926e-05 prot_Q9UN42 [extracellular] + pmet_NaKt [cytosol] => ADP [cytosol] + H+ [cytosol] + K+ [cytosol] + Na+ [extracellular] + Pi [cytosol] | several | - | ATP1B4 | -
Na+/K+ Exchanging ATPase (No4) | 9.25926e-05 prot_P13637 [extracellular] + pmet_NaKt [cytosol] => ADP [cytosol] + H+ [cytosol] + K+ [cytosol] + Na+ [extracellular] + Pi [cytosol] | several | - | ATP1A3 | -
Na+/K+ Exchanging ATPase (No5) | 9.25926e-05 prot_P14415 [extracellular] + pmet_NaKt [cytosol] => ADP [cytosol] + H+ [cytosol] + K+ [cytosol] + Na+ [extracellular] + Pi [cytosol] | several | - | ATP1B2 | -
Na+/K+ Exchanging ATPase (No6) | 9.25926e-05 prot_Q13733 [extracellular] + pmet_NaKt [cytosol] => ADP [cytosol] + H+ [cytosol] + K+ [cytosol] + Na+ [extracellular] + Pi [cytosol] | several | - | ATP1A4 | -
Na+/K+ Exchanging ATPase (No7) | 9.25926e-05 prot_P05026 [extracellular] + pmet_NaKt [cytosol] => ADP [cytosol] + H+ [cytosol] + K+ [cytosol] + Na+ [extracellular] + Pi [cytosol] | several | - | ATP1B1 | -
Na+/K+ Exchanging ATPase (No8) | 9.25926e-05 prot_P05023 [extracellular] + pmet_NaKt [cytosol] => ADP [cytosol] + H+ [cytosol] + K+ [cytosol] + Na+ [extracellular] + Pi [cytosol] | several | - | ATP1A1 | -
Nicotinamide-Nucleotide Adenylyltransferase (No1) | 5.15358e-06 prot_Q9BZQ4 [extracellular] + pmet_NMNATr [cytosol] => NAD+ [cytosol] + PPi [cytosol] | several | - | NMNAT2 | -
Nicotinamide-Nucleotide Adenylyltransferase (No2) | 5.15358e-06 prot_Q96T66 [extracellular] + pmet_NMNATr [cytosol] => NAD+ [cytosol] + PPi [cytosol] | several | - | NMNAT3 | -
Phosphatidylcholine Transporter (No1) | 9.4162e-05 prot_P21439 [extracellular] + pmet_PCt [cytosol] => ADP [cytosol] + H+ [cytosol] + PC-LD pool [extracellular] + Pi [cytosol] | several | - | ABCB4 | -
Phosphatidylcholine Transporter (No2) | 9.4162e-05 prot_O95477 [extracellular] + pmet_PCt [cytosol] => ADP [cytosol] + H+ [cytosol] + PC-LD pool [extracellular] + Pi [cytosol] | several | - | ABCA1 | -
Phosphatidylethanolamine Flippase (No1) | 9.4162e-05 prot_P21439 [extracellular] + pmet_PEFLIP [cytosol] => ADP [cytosol] + H+ [cytosol] + PE-LD pool [cytosol] + Pi [cytosol] | several | - | ABCB4 | -
Phosphatidylethanolamine Flippase (No2) | 2.17865e-06 prot_Q9Y2Q0 [extracellular] + pmet_PEFLIP [cytosol] => ADP [cytosol] + H+ [cytosol] + PE-LD pool [cytosol] + Pi [cytosol] | several | - | ATP8A1 | -
Phosphatidylethanolamine Flippase (No3) | 2.17865e-06 prot_O60312 [extracellular] + pmet_PEFLIP [cytosol] => ADP [cytosol] + H+ [cytosol] + PE-LD pool [cytosol] + Pi [cytosol] | several | - | ATP10A | -
Phosphatidylethanolamine Flippase (No1) | 2.17865e-06 prot_Q9Y2Q0 [extracellular] + pmet_PEFLIPm [cytosol] => ADP [cytosol] + H+ [cytosol] + PE-LD pool [mitochondria] + Pi [cytosol] | several | - | ATP8A1 | -
Phosphatidylethanolamine Flippase (No2) | 2.17865e-06 prot_O60312 [extracellular] + pmet_PEFLIPm [cytosol] => ADP [cytosol] + H+ [cytosol] + PE-LD pool [mitochondria] + Pi [cytosol] | several | - | ATP10A | -
Peroxisomal Lumped Long Chain Fatty Acid Oxidation (No1) | 1.87688e-05 prot_P09110 [extracellular] + pmet_PEROXx [peroxisome] => acetyl-CoA [peroxisome] + 3 H+ [peroxisome] + 2 H2O2 [peroxisome] + 3 NADH [peroxisome] + 2 propanoyl-CoA [peroxisome] + 4,8 Dimethylnonanoyl Coenzyme A [peroxisome] | several | - | ACAA1 | -
Peroxisomal Lumped Long Chain Fatty Acid Oxidation (No2) | 12.8601 prot_O15254 [extracellular] + pmet_PEROXx [peroxisome] => acetyl-CoA [peroxisome] + 3 H+ [peroxisome] + 2 H2O2 [peroxisome] + 3 NADH [peroxisome] + 2 propanoyl-CoA [peroxisome] + 4,8 Dimethylnonanoyl Coenzyme A [peroxisome] | several | - | ACOX3 | -
Peroxisomal Lumped Long Chain Fatty Acid Oxidation (No3) | 4.58631e-07 prot_Q08426 [extracellular] + pmet_PEROXx [peroxisome] => acetyl-CoA [peroxisome] + 3 H+ [peroxisome] + 2 H2O2 [peroxisome] + 3 NADH [peroxisome] + 2 propanoyl-CoA [peroxisome] + 4,8 Dimethylnonanoyl Coenzyme A [peroxisome] | several | - | EHHADH | -
Peroxisomal Lumped Long Chain Fatty Acid Oxidation (No4) | 1.41723e-06 prot_P51659 [extracellular] + pmet_PEROXx [peroxisome] => acetyl-CoA [peroxisome] + 3 H+ [peroxisome] + 2 H2O2 [peroxisome] + 3 NADH [peroxisome] + 2 propanoyl-CoA [peroxisome] + 4,8 Dimethylnonanoyl Coenzyme A [peroxisome] | several | - | HSD17B4 | -
Phenylalanine Transaminase, Mitochondrial (No1) | 6.31313e-07 prot_P00505 [extracellular] + pmet_PHETA1m [mitochondria] => glutamate [mitochondria] + phenylpyruvate [mitochondria] | several | - | GOT2 | -
Phenylalanine Transaminase, Mitochondrial (No2) | 3.34672e-06 prot_P17735 [extracellular] + pmet_PHETA1m [mitochondria] => glutamate [mitochondria] + phenylpyruvate [mitochondria] | several | - | TAT | -
Phospholipase A2 (No1) | 1.32749e-08 prot_Q9NZ20 [extracellular] + pmet_PLA2_2 [cytosol] => 2-lysolecithin pool [cytosol] + H+ [cytosol] + R Total 2 Position [cytosol] | several | - | PLA2G3 | -
Phospholipase A2 (No2) | 1.32749e-08 prot_P47712 [extracellular] + pmet_PLA2_2 [cytosol] => 2-lysolecithin pool [cytosol] + H+ [cytosol] + R Total 2 Position [cytosol] | several | - | PLA2G4A | -
Phospholipase A2 (No3) | 1.32749e-08 prot_Q9BZM1 [extracellular] + pmet_PLA2_2 [cytosol] => 2-lysolecithin pool [cytosol] + H+ [cytosol] + R Total 2 Position [cytosol] | several | - | PLA2G12A | -
Phospholipase A2 (No4) | 1.32749e-08 prot_P39877 [extracellular] + pmet_PLA2_2 [cytosol] => 2-lysolecithin pool [cytosol] + H+ [cytosol] + R Total 2 Position [cytosol] | several | - | PLA2G5 | -
Phospholipase A2 (No5) | 1.32749e-08 prot_Q9BZM2 [extracellular] + pmet_PLA2_2 [cytosol] => 2-lysolecithin pool [cytosol] + H+ [cytosol] + R Total 2 Position [cytosol] | several | - | PLA2G2F | -
Phospholipase A2 (No6) | 1.32749e-08 prot_O60733 [extracellular] + pmet_PLA2_2 [cytosol] => 2-lysolecithin pool [cytosol] + H+ [cytosol] + R Total 2 Position [cytosol] | several | - | PLA2G6 | -
Phospholipase A2 (No7) | 1.32749e-08 prot_P14555 [extracellular] + pmet_PLA2_2 [cytosol] => 2-lysolecithin pool [cytosol] + H+ [cytosol] + R Total 2 Position [cytosol] | several | - | PLA2G2A | -
Phospholipase A2 (No8) | 1.32749e-08 prot_P0C869 [extracellular] + pmet_PLA2_2 [cytosol] => 2-lysolecithin pool [cytosol] + H+ [cytosol] + R Total 2 Position [cytosol] | several | - | PLA2G4B | -
Diphosphoinositol-1, 3, 4, 6-Tetrakisphosphate Diphosphohydrolase (No1) | 0.00925926 prot_Q96PC2 [extracellular] + pmet_PMI1346PH [cytosol] => 1D-myo-inositol-1,3,4,5,6-pentakisphosphate [cytosol] + H+ [cytosol] + Pi [cytosol] | several | - | IP6K3 | -
Diphosphoinositol-1, 3, 4, 6-Tetrakisphosphate Diphosphohydrolase (No2) | 0.00925926 prot_Q92551 [extracellular] + pmet_PMI1346PH [cytosol] => 1D-myo-inositol-1,3,4,5,6-pentakisphosphate [cytosol] + H+ [cytosol] + Pi [cytosol] | several | - | IP6K1 | -
Diphosphoinositol-1, 3, 4, 6-Tetrakisphosphate Diphosphohydrolase, Nucleus (No1) | 0.00925926 prot_Q9UHH9 [extracellular] + pmet_PMI1346PHn [nucleus] => 1D-myo-inositol-1,3,4,5,6-pentakisphosphate [nucleus] + H+ [nucleus] + Pi [nucleus] | several | - | IP6K2 | -
Diphosphoinositol-1, 3, 4, 6-Tetrakisphosphate Diphosphohydrolase, Nucleus (No2) | 0.00925926 prot_Q96PC2 [extracellular] + pmet_PMI1346PHn [nucleus] => 1D-myo-inositol-1,3,4,5,6-pentakisphosphate [nucleus] + H+ [nucleus] + Pi [nucleus] | several | - | IP6K3 | -
Diphosphoinositol-1, 3, 4, 6-Tetrakisphosphate Diphosphohydrolase, Nucleus (No3) | 0.00925926 prot_Q92551 [extracellular] + pmet_PMI1346PHn [nucleus] => 1D-myo-inositol-1,3,4,5,6-pentakisphosphate [nucleus] + H+ [nucleus] + Pi [nucleus] | several | - | IP6K1 | -
Phosphatidylserine Flippase (No1) | 2.17865e-06 prot_Q9Y2Q0 [extracellular] + pmet_PSFLIP [cytosol] => ADP [cytosol] + H+ [cytosol] + Pi [cytosol] + PS-LD pool [cytosol] | several | - | ATP8A1 | -
Phosphatidylserine Flippase (No2) | 2.17865e-06 prot_O60312 [extracellular] + pmet_PSFLIP [cytosol] => ADP [cytosol] + H+ [cytosol] + Pi [cytosol] + PS-LD pool [cytosol] | several | - | ATP10A | -

Subsystem: Transport